One subsystem of Acinetobacter sp. ADP1 SEED model (ModelSEED/ProjectNotebooks), a genome-scale metabolic model of Acinetobacter baylyi ADP1: 8 reactions and 8 genes.

reaction | equation | compartment | EC | gene rule | PMID
L-Histidinol:NAD+ oxidoreductase | NAD + L-Histidinol <-> NADH + H+ + L-Histidinal | cytosol | 1.1.1.23 | peg.361 | -
L-Histidinal:NAD+ oxidoreductase | H2O + NAD + L-Histidinal <-> NADH + 2 H+ + L-Histidine | cytosol | 1.1.1.23 | peg.361 | -
5-Amino-2-oxopentanoate:2-oxoglutarate aminotransferase | 2-Oxoglutarate + L-histidinol-phosphate <-> L-Glutamate + imidazole acetol-phosphate | cytosol | 2.6.1.9 | peg.362 | -
1-(5-Phospho-D-ribosyl)-ATP:pyrophosphate phosphoribosyl-transferase | ATP + PRPP -> PPi + Phosphoribosyl-ATP | cytosol | 2.4.2.17 | peg.326 and peg.360 | -
Phosphoribosyl-ATP pyrophosphohydrolase | H2O + Phosphoribosyl-ATP -> PPi + Phosphoribosyl-AMP | cytosol | 3.6.1.31 | peg.893 | -
1-(5-phospho-D-ribosyl)-AMP 1,6-hydrolase | H2O + Phosphoribosyl-AMP <-> phosphoribosylformiminoaicar-phosphate | cytosol | 3.5.4.19 | peg.893 | -
Imidazole-glycerol-3-phosphate synthase | L-Glutamine + phosphoribulosylformimino-AICAR-phosphate -> L-Glutamate + H+ + D-erythro-imidazol-glycerol-phosphate + AICAR | cytosol | 2.4.2.- | peg.3073 and peg.3081 | -
D-erythro-1-(Imidazol-4-yl)glycerol 3-phosphate hydro-lyase | D-erythro-imidazol-glycerol-phosphate -> H2O + imidazole acetol-phosphate | cytosol | 4.2.1.19 | peg.3072 | -

Subsystem: Histidine Biosynthesis